SRR9206427.asm1 (Gibbons-Lab/2021_microbiome_course_data): Glycerophospholipid metabolism
Organism: an organism or community that the file does not name
106 reactions and 13 genes.
The model file names no subsystems; reactions are grouped by the subsystem or pathway that their identifiers have in BiGG, VMH, KEGG or MetaCyc, so a group may be only a fragment of its pathway.

reaction | equation | compartment | EC | gene rule | PMID
2AGPEAT140: 2-acyl-glycerophospho-ethanolamine acyltransferase (n-C14:0) | 2-Acyl-sn-glycero-3-phosphoethanolamine (n-C14:0) + ATP + Tetradecanoate (n-C14:0) => AMP + Phosphatidylethanolamine (ditetradecanoyl, n-C14:0) + Diphosphate | cytosol | - | k141_302_147 or k141_475_46 | -
2AGPEAT160: 2-acyl-glycerophospho-ethanolamine acyltransferase (n-C16:0) | 2-Acyl-sn-glycero-3-phosphoethanolamine (n-C16:0) + ATP + Hexadecanoate (n-C16:0) => AMP + Phosphatidylethanolamine (dihexadecanoyl, n-C16:0) + Diphosphate | cytosol | 2.3.1.40 | k141_302_147 or k141_475_46 | -
2AGPEAT180: 2-acyl-glycerophospho-ethanolamine acyltransferase (n-C18:0) | 2-Acyl-sn-glycero-3-phosphoethanolamine (n-C18:0) + ATP + Octadecanoate (n-C18:0) => AMP + Phosphatidylethanolamine (dioctadecanoyl, n-C18:0) + Diphosphate | cytosol | 2.3.1.40 | k141_302_147 or k141_475_46 | -
2AGPEAT181: 2-acyl-glycerophospho-ethanolamine acyltransferase (n-C18:1) | 2-Acyl-sn-glycero-3-phosphoethanolamine (n-C18:1) + ATP + Octadecenoate (n-C18:1) => AMP + Phosphatidylethanolamine (dioctadec-11-enoyl, n-C18:1) + Diphosphate | cytosol | - | k141_302_147 or k141_475_46 | -
2AGPGAT181: 2-acyl-glycerophospho-glycerol acyltransferase (n-C18:1) | 2-Acyl-sn-glycero-3-phosphoglycerol (n-C18:1) + ATP + Octadecenoate (n-C18:1) => AMP + Phosphatidylglycerol (dioctadec-11-enoyl, n-C18:1) + Diphosphate | cytosol | - | k141_302_147 or k141_475_46 | -
ACPPAT120: Acyl-(acyl carrier protein):phosphate acyltransferase (C12:0) | Dodecanoyl-ACP (n-C12:0ACP) + H+ + Phosphate => Acyl carrier protein + Dodecanoly-phosphate (n-C12:0) | cytosol | - | k141_277_173 | -
APG3PAT120: Acyl-phosphate:glycerol-3-phosphate acyltransferase (C12:0) | Dodecanoly-phosphate (n-C12:0) + Glycerol 3-phosphate => 1-dodecanoyl-sn-glycerol 3-phosphate + H+ + Phosphate | cytosol | - | - | -
AGPAT120: 1-tetradecanoyl-sn-glycerol 3-phosphate O-acyltransferase (n-C12:0) | 1-dodecanoyl-sn-glycerol 3-phosphate + Dodecanoyl-ACP (n-C12:0ACP) => Acyl carrier protein + 1,2-didodecanoyl-sn-glycerol 3-phosphate | cytosol | 2.3.1.51 | k141_216_119 | -
DASYN120: CDP-diacylglycerol synthetase (n-C12:0) | CTP + H+ + 1,2-didodecanoyl-sn-glycerol 3-phosphate => CDP-1,2-didodecanoylglycerol + Diphosphate | cytosol | 2.7.7.41 | k141_144_167 | -
PGSA120: Phosphatidylglycerol synthase (n-C12:0) | CDP-1,2-didodecanoylglycerol + Glycerol 3-phosphate => CMP + H+ + Phosphatidylglycerophosphate (didodecanoyl, n-C12:0) | cytosol | 2.7.8.5 | - | -
PGPP120: Phosphatidylglycerol phosphate phosphatase (n-C14:0) | H2O + Phosphatidylglycerophosphate (didodecanoyl, n-C12:0) => Phosphatidylglycerol (didodecanoyl, n-C12:0) + Phosphate | cytosol | 3.1.3.27 | k141_168_6 | -
PSSA120: Phosphatidylserine syntase (n-C12:0) | CDP-1,2-didodecanoylglycerol + L-Serine => CMP + H+ + Phosphatidylserine (didodecanoyl, n-C12:0) | cytosol | 2.7.8.8 | k141_303_5 | -
PSD120: Phosphatidylserine decarboxylase (n-C12:0) | H+ + Phosphatidylserine (didodecanoyl, n-C12:0) => CO2 + Phosphatidylethanolamine (didodecanoyl, n-C12:0) | cytosol | 4.1.1.65 | k141_303_4 | -
ACPPAT141: Acyl-(acyl carrier protein):phosphate acyltransferase (C14:1) | H+ + Phosphate + Cis-tetradec-7-enoyl-[acyl-carrier protein] (n-C14:1) => Acyl carrier protein + Tetradecanoyl-phosphate (n-C14:1) | cytosol | - | k141_277_173 | -
APH141: Acylphosphatase (C14:1) | H2O + Tetradecanoyl-phosphate (n-C14:1) => 2 H+ + Phosphate + Tetradecenoate (n-C14:1) | cytosol | - | - | -
2AGPEAT141: 2-acyl-glycerophospho-ethanolamine acyltransferase (n-C14:1) | 2-Acyl-sn-glycero-3-phosphoethanolamine (n-C14:1) + ATP + Tetradecenoate (n-C14:1) => AMP + Phosphatidylethanolamine (ditetradec-7-enoyl, n-C14:1) + Diphosphate | cytosol | - | k141_302_147 or k141_475_46 | -
ACPPAT161: Acyl-(acyl carrier protein):phosphate acyltransferase (C16:1) | H+ + Cis-hexadec-9-enoyl-[acyl-carrier protein] (n-C16:1) + Phosphate => Acyl carrier protein + Hexadecanoyl-phosphate (n-C16:1) | cytosol | - | k141_277_173 | -
APG3PAT161: Acyl-phosphate:glycerol-3-phosphate acyltransferase (C16:1) | Glycerol 3-phosphate + Hexadecanoyl-phosphate (n-C16:1) => 1-hexadec-9-enoyl-sn-glycerol 3-phosphate + H+ + Phosphate | cytosol | - | - | -
AGPAT161: 1-hexadec-7-enoyl-sn-glycerol 3-phosphate O-acyltransferase (n-C16:1) | 1-hexadec-9-enoyl-sn-glycerol 3-phosphate + Cis-hexadec-9-enoyl-[acyl-carrier protein] (n-C16:1) => Acyl carrier protein + 1,2-dihexadec-9-enoyl-sn-glycerol 3-phosphate | cytosol | 2.3.1.51 | k141_216_119 | -
DASYN161: CDP-diacylglycerol synthetase (n-C16:1) | CTP + H+ + 1,2-dihexadec-9-enoyl-sn-glycerol 3-phosphate => CDP-1,2-dihexadec-9-enoylglycerol + Diphosphate | cytosol | 2.7.7.41 | k141_144_167 | -
PGSA161: Phosphatidylglycerol synthase (n-C16:1) | CDP-1,2-dihexadec-9-enoylglycerol + Glycerol 3-phosphate => CMP + H+ + Phosphatidylglycerophosphate (dihexadec-9-enoyl, n-C16:1) | cytosol | 2.7.8.5 | - | -
PGPP161: Phosphatidylglycerol phosphate phosphatase (n-C16:1) | H2O + Phosphatidylglycerophosphate (dihexadec-9-enoyl, n-C16:1) => Phosphatidylglycerol (dihexadec-9-enoyl, n-C16:1) + Phosphate | cytosol | 3.1.3.27 | k141_168_6 | -
PSSA161: Phosphatidylserine syntase (n-C16:1) | CDP-1,2-dihexadec-9-enoylglycerol + L-Serine => CMP + H+ + Phosphatidylserine (dihexadec-9-enoyl, n-C16:1) | cytosol | 2.7.8.8 | k141_303_5 | -
PSD161: Phosphatidylserine decarboxylase (n-C16:1) | H+ + Phosphatidylserine (dihexadec-9-enoyl, n-C16:1) => CO2 + Phosphatidylethanolamine (dihexadec-9enoyl, n-C16:1) | cytosol | 4.1.1.65 | k141_303_4 | -
DAGK120: Diacylglycerol kinase (n-C12:0) | 1,2-Diacyl-sn-glycerol (didodecanoyl, n-C12:0) + ATP => ADP + H+ + 1,2-didodecanoyl-sn-glycerol 3-phosphate | cytosol | - | - | -
DAGK140: Diacylglycerol kinase (n-C14:0) | 1,2-Diacyl-sn-glycerol (ditetradecanoyl, n-C14:0) + ATP => ADP + H+ + 1,2-ditetradecanoyl-sn-glycerol 3-phosphate | cytosol | - | - | -
DASYN140: CDP-diacylglycerol synthetase (n-C14:0) | CTP + H+ + 1,2-ditetradecanoyl-sn-glycerol 3-phosphate => CDP-1,2-ditetradecanoylglycerol + Diphosphate | cytosol | 2.7.7.41 | k141_144_167 | -
PGSA140: Phosphatidylglycerol synthase (n-C14:0) | CDP-1,2-ditetradecanoylglycerol + Glycerol 3-phosphate => CMP + H+ + Phosphatidylglycerophosphate (ditetradecanoyl, n-C14:0) | cytosol | - | - | -
PGPP140: Phosphatidylglycerol phosphate phosphatase (n-C14:0) | H2O + Phosphatidylglycerophosphate (ditetradecanoyl, n-C14:0) => Phosphatidylglycerol (ditetradecanoyl, n-C14:0) + Phosphate | cytosol | - | k141_168_6 | -
DAGK160: Diacylglycerol kinase (n-C16:0) | 1,2-Diacyl-sn-glycerol (dihexadecanoyl, n-C16:0) + ATP => ADP + H+ + 1,2-dihexadecanoyl-sn-glycerol 3-phosphate | cytosol | 2.7.1.107 | - | -
DASYN160: CDP-diacylglycerol synthetase (n-C16:0) | CTP + H+ + 1,2-dihexadecanoyl-sn-glycerol 3-phosphate => CDP-1,2-dihexadecanoylglycerol + Diphosphate | cytosol | 2.7.7.41 | k141_144_167 | -
CLS | CDP-1,2-dihexadecanoylglycerol + Phosphatidylglycerol (dihexadecanoyl, n-C16:0) <=> Cardiolipin (tetrahexadecanoyl, n-C16:0) + CMP + H+ | cytosol | - | - | -
CLPNS160: Cardiolipin synthase (n-C16:0) | 2 Phosphatidylglycerol (dihexadecanoyl, n-C16:0) <=> Cardiolipin (tetrahexadecanoyl, n-C16:0) + Glycerol | cytosol | - | k141_144_142 | -
PGSA160: Phosphatidylglycerol synthase (n-C16:0) | CDP-1,2-dihexadecanoylglycerol + Glycerol 3-phosphate => CMP + H+ + Phosphatidylglycerophosphate (dihexadecanoyl, n-C16:0) | cytosol | 2.7.8.5 | k141_168_4 | -
PGPP160: Phosphatidylglycerol phosphate phosphatase (n-C16:0) | H2O + Phosphatidylglycerophosphate (dihexadecanoyl, n-C16:0) => Phosphatidylglycerol (dihexadecanoyl, n-C16:0) + Phosphate | cytosol | 3.1.3.27 | k141_168_6 | -
DAGK161: Diacylglycerol kinase (n-C16:1) | 1,2-Diacyl-sn-glycerol (dihexadec-9-enoyl, n-C16:1) + ATP => ADP + H+ + 1,2-dihexadec-9-enoyl-sn-glycerol 3-phosphate | cytosol | - | - | -
DAGK180: Diacylglycerol kinase (n-C18:0) | 1,2-Diacyl-sn-glycerol (dioctadecanoyl, n-C18:0) + ATP => ADP + H+ + 1,2-dioctadecanoyl-sn-glycerol 3-phosphate | cytosol | - | - | -
DASYN180: CDP-diacylglycerol synthetase (n-C18:0) | CTP + H+ + 1,2-dioctadecanoyl-sn-glycerol 3-phosphate => CDP-1,2-dioctadecanoylglycerol + Diphosphate | cytosol | 2.7.7.41 | k141_144_167 | -
PGSA180: Phosphatidylglycerol synthase (n-C18:0) | CDP-1,2-dioctadecanoylglycerol + Glycerol 3-phosphate => CMP + H+ + Phosphatidylglycerophosphate (dioctadecanoyl, n-C18:0) | cytosol | 2.7.8.5 | - | -
PGPP180: Phosphatidylglycerol phosphate phosphatase (n-C18:0) | H2O + Phosphatidylglycerophosphate (dioctadecanoyl, n-C18:0) => Phosphatidylglycerol (dioctadecanoyl, n-C18:0) + Phosphate | cytosol | 3.1.3.27 | k141_168_6 | -
DAGK181: Diacylglycerol kinase (n-C18:1) | 1,2-Diacyl-sn-glycerol (dioctadec-11-enoyl, n-C18:1) + ATP => ADP + H+ + 1,2-dioctadec-11-enoyl-sn-glycerol 3-phosphate | cytosol | - | - | -
DASYN181: CDP-diacylglycerol synthetase (n-C18:1) | CTP + H+ + 1,2-dioctadec-11-enoyl-sn-glycerol 3-phosphate => CDP-1,2-dioctadec-11-enoylglycerol + Diphosphate | cytosol | 2.7.7.41 | k141_144_167 | -
PGSA181: Phosphatidylglycerol synthase (n-C18:1) | CDP-1,2-dioctadec-11-enoylglycerol + Glycerol 3-phosphate => CMP + H+ + Phosphatidylglycerophosphate (dioctadec-11-enoyl, n-C18:1) | cytosol | 2.7.8.5 | - | -
PGPP181: Phosphatidylglycerol phosphate phosphatase (n-C18:1) | H2O + Phosphatidylglycerophosphate (dioctadec-11-enoyl, n-C18:1) => Phosphatidylglycerol (dioctadec-11-enoyl, n-C18:1) + Phosphate | cytosol | 3.1.3.27 | k141_168_6 | -
G3PD1ir: Glycerol 3 phosphate dehydrogenase  NAD | Dihydroxyacetone phosphate + H+ + NADH <=> Glycerol 3-phosphate + NAD+ | cytosol | 1.1.1.8, 1.1.1.94 | k141_475_106 | -
G3PAT120: Glycerol-3-phosphate acyltransferase (C12:0) | Dodecanoyl-ACP (n-C12:0ACP) + Glycerol 3-phosphate => 1-dodecanoyl-sn-glycerol 3-phosphate + Acyl carrier protein | cytosol | 2.3.1.15 | k141_277_173 | -
G3PAT141: Glycerol-3-phosphate acyltransferase (C14:1) | Glycerol 3-phosphate + Cis-tetradec-7-enoyl-[acyl-carrier protein] (n-C14:1) => 1-tetradec-7-enoyl-sn-glycerol 3-phosphate + Acyl carrier protein | cytosol | 2.3.1.15 | k141_277_173 | -
AGPAT141: 1-tetradec-7-enoyl-sn-glycerol 3-phosphate O-acyltransferase (n-C14:1) | 1-tetradec-7-enoyl-sn-glycerol 3-phosphate + Cis-tetradec-7-enoyl-[acyl-carrier protein] (n-C14:1) => Acyl carrier protein + 1,2-ditetradec-7-enoyl-sn-glycerol 3-phosphate | cytosol | 2.3.1.51 | k141_216_119 | -
DASYN141: CDP-diacylglycerol synthetase (n-C14:1) | CTP + H+ + 1,2-ditetradec-7-enoyl-sn-glycerol 3-phosphate => CDP-1,2-ditetradec-7-enoylglycerol + Diphosphate | cytosol | 2.7.7.41 | k141_144_167 | -
PGSA141: Phosphatidylglycerol synthase (n-C14:1) | CDP-1,2-ditetradec-7-enoylglycerol + Glycerol 3-phosphate => CMP + H+ + Phosphatidylglycerophosphate (ditetradec-7-enoyl, n-C14:1) | cytosol | - | - | -
PGPP141: Phosphatidylglycerol phosphate phosphatase (n-C14:1) | H2O + Phosphatidylglycerophosphate (ditetradec-7-enoyl, n-C14:1) => Phosphatidylglycerol (ditetradec-7-enoyl, n-C14:1) + Phosphate | cytosol | - | k141_168_6 | -
PSSA141: Phosphatidylserine syntase (n-C14:1) | CDP-1,2-ditetradec-7-enoylglycerol + L-Serine => CMP + H+ + Phosphatidylserine (ditetradec-7-enoyl, n-C14:1) | cytosol | - | k141_303_5 | -
PSD141: Phosphatidylserine decarboxylase (n-C14:1) | H+ + Phosphatidylserine (ditetradec-7-enoyl, n-C14:1) => CO2 + Phosphatidylethanolamine (ditetradec-7-enoyl, n-C14:1) | cytosol | - | k141_303_4 | -
G3PAT161: Glycerol-3-phosphate acyltransferase (C16:1) | Glycerol 3-phosphate + Cis-hexadec-9-enoyl-[acyl-carrier protein] (n-C16:1) => 1-hexadec-9-enoyl-sn-glycerol 3-phosphate + Acyl carrier protein | cytosol | 2.3.1.15 | k141_277_173 | -
LPLIPAL2A120: Lysophospholipase L2 (2-acylglycerophosphotidate, n-C12:0) | 2-dodecanoyl-sn-glycerol 3-phosphate + H2O => Dodecanoate (n-C12:0) + Glycerol 3-phosphate + 2 H+ | cytosol | 3.1.1.5 | - | -
2AGPEAT120: 2-acyl-glycerophospho-ethanolamine acyltransferase (n-C12:0) | 2-Acyl-sn-glycero-3-phosphoethanolamine (n-C12:0) + ATP + Dodecanoate (n-C12:0) => AMP + Phosphatidylethanolamine (didodecanoyl, n-C12:0) + Diphosphate | cytosol | - | k141_302_147 or k141_475_46 | -
LPLIPAL2A141: Lysophospholipase L2 (2-acylglycerophosphotidate, n-C14:1) | 2-tetradec-7-enoyl-sn-glycerol 3-phosphate + H2O => Glycerol 3-phosphate + 2 H+ + Tetradecenoate (n-C14:1) | cytosol | 3.1.1.5 | - | -
LPLIPAL2E120: Lysophospholipase L2 (2-acylglycerophosphoethanolamine, n-C12:0) | 2-Acyl-sn-glycero-3-phosphoethanolamine (n-C12:0) + H2O => Dodecanoate (n-C12:0) + Sn-Glycero-3-phosphoethanolamine + H+ | cytosol | - | - | -
GPDDA2: Glycerophosphodiester phosphodiesterase (Glycerophosphoethanolamine) | Sn-Glycero-3-phosphoethanolamine + H2O => Ethanolamine + Glycerol 3-phosphate + H+ | cytosol | 3.1.4.2, 3.1.4.46 | k141_179_27 | -
LPLIPAL2E141: Lysophospholipase L2 (2-acylglycerophosphoethanolamine, n-C14:1) | 2-Acyl-sn-glycero-3-phosphoethanolamine (n-C14:1) + H2O => Sn-Glycero-3-phosphoethanolamine + H+ + Tetradecenoate (n-C14:1) | cytosol | - | - | -
LPLIPAL2E161: Lysophospholipase L2 (2-acylglycerophosphoethanolamine, n-C16:1) | 2-Acyl-sn-glycero-3-phosphoethanolamine (n-C16:1) + H2O => Sn-Glycero-3-phosphoethanolamine + H+ + Hexadecenoate (n-C16:1) | cytosol | - | - | -
2AGPEAT161: 2-acyl-glycerophospho-ethanolamine acyltransferase (n-C16:1) | 2-Acyl-sn-glycero-3-phosphoethanolamine (n-C16:1) + ATP + Hexadecenoate (n-C16:1) => AMP + Phosphatidylethanolamine (dihexadec-9enoyl, n-C16:1) + Diphosphate | cytosol | - | k141_302_147 or k141_475_46 | -
LPLIPAL2G141: Lysophospholipase L2 (2-acylglycerophosphoglycerol, n-C14:1) | 2-Acyl-sn-glycero-3-phosphoglycerol (n-C14:1) + H2O => Glycerophosphoglycerol + H+ + Tetradecenoate (n-C14:1) | cytosol | - | - | -
GPDDA4: Glycerophosphodiester phosphodiesterase (Glycerophosphoglycerol) | Glycerophosphoglycerol + H2O => Glycerol 3-phosphate + Glycerol + H+ | cytosol | 3.1.4.46 | k141_179_27 | -
PGPP120pp: Phosphatidylglycerol phosphate phosphatase (periplasm, n-C14:0) | H2O + Phosphatidylglycerophosphate (didodecanoyl, n-C12:0) => Phosphatidylglycerol (didodecanoyl, n-C12:0) + Phosphate | periplasm | 3.1.3.27 | k141_168_6 | -
CLPNS120pp: Cardiolipin synthase (periplasmic, n-C12:0) | 2 Phosphatidylglycerol (didodecanoyl, n-C12:0) <=> Cardiolipin (tetradodecanoyl, n-C12:0) + Glycerol | periplasm | - | k141_144_142 or k141_475_176 | -
CLPNH120pp: Cardiolipin hydrolase (periplasm, n-C12:0) | Cardiolipin (tetradodecanoyl, n-C12:0) + H2O => H+ + 1,2-didodecanoyl-sn-glycerol 3-phosphate + Phosphatidylglycerol (didodecanoyl, n-C12:0) | periplasm | - | - | -
PAPA120pp: Phosphatidate phosphatase (periplasmic, n-C12:0) | H2O + 1,2-didodecanoyl-sn-glycerol 3-phosphate => 1,2-Diacyl-sn-glycerol (didodecanoyl, n-C12:0) + Phosphate | periplasm | - | - | -
PLIPA1A120pp: Phospholipase A1 (phosphatidate, n-C12:0) (periplasm) | H2O + 1,2-didodecanoyl-sn-glycerol 3-phosphate => 2-dodecanoyl-sn-glycerol 3-phosphate + Dodecanoate (n-C12:0) | periplasm | 3.1.1.32 | - | -
PLIPA2A120pp: Phospholipase A2 (phosphatidate, n-C12:0) (periplasm) | H2O + 1,2-didodecanoyl-sn-glycerol 3-phosphate => 1-dodecanoyl-sn-glycerol 3-phosphate + Dodecanoate (n-C12:0) + H+ | periplasm | 3.1.1.4 | - | -
LPLIPAL1A120pp: Lysophospholipase L1 (2-acylglycerophosphotidate, n-C12:0) (periplasm) | 1-dodecanoyl-sn-glycerol 3-phosphate + H2O => Dodecanoate (n-C12:0) + Glycerol 3-phosphate + H+ | periplasm | 3.1.1.5 | - | -
CLPNS140pp: Cardiolipin synthase (periplasmic, n-C14:0) | 2 Phosphatidylglycerol (ditetradecanoyl, n-C14:0) <=> Cardiolipin (tetratetradecanoyl, n-C14:0) + Glycerol | periplasm | - | k141_144_142 or k141_475_176 | -
CLPNH140pp: Cardiolipin hydrolase (periplasm, n-C14:0) | Cardiolipin (tetratetradecanoyl, n-C14:0) + H2O => H+ + 1,2-ditetradecanoyl-sn-glycerol 3-phosphate + Phosphatidylglycerol (ditetradecanoyl, n-C14:0) | periplasm | - | - | -
PAPA140pp: Phosphatidate phosphatase (periplasmic, n-C14:0) | H2O + 1,2-ditetradecanoyl-sn-glycerol 3-phosphate => 1,2-Diacyl-sn-glycerol (ditetradecanoyl, n-C14:0) + Phosphate | periplasm | - | - | -
CLPNS141pp: Cardiolipin synthase (periplasmic, n-C14:1) | 2 Phosphatidylglycerol (ditetradec-7-enoyl, n-C14:1) <=> Cardiolipin (tetratetradec-7-enoyl, n-C14:1) + Glycerol | periplasm | - | k141_144_142 or k141_475_176 | -
CLPNH141pp: Cardiolipin hydrolase (periplasm, n-C14:1) | Cardiolipin (tetratetradec-7-enoyl, n-C14:1) + H2O => H+ + 1,2-ditetradec-7-enoyl-sn-glycerol 3-phosphate + Phosphatidylglycerol (ditetradec-7-enoyl, n-C14:1) | periplasm | - | - | -
PLIPA1A141pp: Phospholipase A1 (phosphatidate, n-C14:1) (periplasm) | H2O + 1,2-ditetradec-7-enoyl-sn-glycerol 3-phosphate => 2-tetradec-7-enoyl-sn-glycerol 3-phosphate + Tetradecenoate (n-C14:1) | periplasm | 3.1.1.32 | - | -
PLIPA1G141pp: Phospholipase A1 (phosphatidylglycerol, n-C14:1) (periplasm) | H2O + Phosphatidylglycerol (ditetradec-7-enoyl, n-C14:1) => 2-Acyl-sn-glycero-3-phosphoglycerol (n-C14:1) + H+ + Tetradecenoate (n-C14:1) | periplasm | - | - | -
CLPNS160pp: Cardiolipin synthase (periplasmic, n-C16:0) | 2 Phosphatidylglycerol (dihexadecanoyl, n-C16:0) <=> Cardiolipin (tetrahexadecanoyl, n-C16:0) + Glycerol | periplasm | - | k141_144_142 or k141_475_176 | -
CLPNH160pp: Cardiolipin hydrolase (periplasm, n-C16:0) | Cardiolipin (tetrahexadecanoyl, n-C16:0) + H2O => H+ + 1,2-dihexadecanoyl-sn-glycerol 3-phosphate + Phosphatidylglycerol (dihexadecanoyl, n-C16:0) | periplasm | - | - | -
PAPA160pp: Phosphatidate phosphatase (periplasmic, n-C16:0) | H2O + 1,2-dihexadecanoyl-sn-glycerol 3-phosphate => 1,2-Diacyl-sn-glycerol (dihexadecanoyl, n-C16:0) + Phosphate | periplasm | 3.1.3.4 | - | -
CLPNS161pp: Cardiolipin synthase (periplasmic, n-C16:1) | 2 Phosphatidylglycerol (dihexadec-9-enoyl, n-C16:1) <=> Cardiolipin (tetrahexadec-9-enoyl, n-C16:1) + Glycerol | periplasm | - | k141_144_142 or k141_475_176 | -
CLPNH161pp: Cardiolipin hydrolase (periplasm, n-C16:1) | Cardiolipin (tetrahexadec-9-enoyl, n-C16:1) + H2O => H+ + 1,2-dihexadec-9-enoyl-sn-glycerol 3-phosphate + Phosphatidylglycerol (dihexadec-9-enoyl, n-C16:1) | periplasm | - | - | -
PAPA161pp: Phosphatidate phosphatase (periplasmic, n-C16:1) | H2O + 1,2-dihexadec-9-enoyl-sn-glycerol 3-phosphate => 1,2-Diacyl-sn-glycerol (dihexadec-9-enoyl, n-C16:1) + Phosphate | periplasm | - | - | -
PLIPA2A161pp: Phospholipase A2 (phosphatidate, n-C16:1) (periplasm) | H2O + 1,2-dihexadec-9-enoyl-sn-glycerol 3-phosphate => 1-hexadec-9-enoyl-sn-glycerol 3-phosphate + H+ + Hexadecenoate (n-C16:1) | periplasm | - | - | -
LPLIPAL1A161pp: Lysophospholipase L1 (2-acylglycerophosphotidate, n-C16:1) (periplasm) | 1-hexadec-9-enoyl-sn-glycerol 3-phosphate + H2O => Glycerol 3-phosphate + H+ + Hexadecenoate (n-C16:1) | periplasm | - | - | -
CLPNS180pp: Cardiolipin synthase (periplasmic, n-C18:0) | 2 Phosphatidylglycerol (dioctadecanoyl, n-C18:0) <=> Cardiolipin (tetraoctadecanoyl, n-C18:0) + Glycerol | periplasm | - | k141_144_142 or k141_475_176 | -
CLPNH180pp: Cardiolipin hydrolase (periplasm, n-C18:0) | Cardiolipin (tetraoctadecanoyl, n-C18:0) + H2O => H+ + 1,2-dioctadecanoyl-sn-glycerol 3-phosphate + Phosphatidylglycerol (dioctadecanoyl, n-C18:0) | periplasm | - | - | -
PAPA180pp: Phosphatidate phosphatase (periplasmic, n-C18:0) | H2O + 1,2-dioctadecanoyl-sn-glycerol 3-phosphate => 1,2-Diacyl-sn-glycerol (dioctadecanoyl, n-C18:0) + Phosphate | periplasm | - | - | -
CLPNS181pp: Cardiolipin synthase (periplasmic, n-C18:1) | 2 Phosphatidylglycerol (dioctadec-11-enoyl, n-C18:1) <=> Cardiolipin (tetraoctadec-11-enoyl, n-C18:1) + Glycerol | periplasm | - | k141_144_142 or k141_475_176 | -
CLPNH181pp: Cardiolipin hydrolase (periplasm, n-C18:1) | Cardiolipin (tetraoctadec-11-enoyl, n-C18:1) + H2O => H+ + 1,2-dioctadec-11-enoyl-sn-glycerol 3-phosphate + Phosphatidylglycerol (dioctadec-11-enoyl, n-C18:1) | periplasm | - | - | -
PAPA181pp: Phosphatidate phosphatase (periplasmic, n-C18:1) | H2O + 1,2-dioctadec-11-enoyl-sn-glycerol 3-phosphate => 1,2-Diacyl-sn-glycerol (dioctadec-11-enoyl, n-C18:1) + Phosphate | periplasm | - | - | -
PLIPA1G181d11pp: Phospholipase A1  phosphatidylglycerol  n C181   periplasm | H2O + Phosphatidylglycerol (dioctadec-11-enoyl, n-C18:1) => 2-Acyl-sn-glycero-3-phosphoglycerol (n-C18:1) + H+ + Vaccenic acid | periplasm | - | - | -
PGPP140pp: Phosphatidylglycerol phosphate phosphatase (periplasm, n-C14:0) | H2O + Phosphatidylglycerophosphate (ditetradecanoyl, n-C14:0) => Phosphatidylglycerol (ditetradecanoyl, n-C14:0) + Phosphate | periplasm | - | k141_168_6 | -
PGPP141pp: Phosphatidylglycerol phosphate phosphatase (periplasm, n-C14:1) | H2O + Phosphatidylglycerophosphate (ditetradec-7-enoyl, n-C14:1) => Phosphatidylglycerol (ditetradec-7-enoyl, n-C14:1) + Phosphate | periplasm | - | k141_168_6 | -
PGPP160pp: Phosphatidylglycerol phosphate phosphatase (periplasm, n-C16:0) | H2O + Phosphatidylglycerophosphate (dihexadecanoyl, n-C16:0) => Phosphatidylglycerol (dihexadecanoyl, n-C16:0) + Phosphate | periplasm | 3.1.3.27 | k141_168_6 | -
PGPP161pp: Phosphatidylglycerol phosphate phosphatase (periplasm, n-C16:1) | H2O + Phosphatidylglycerophosphate (dihexadec-9-enoyl, n-C16:1) => Phosphatidylglycerol (dihexadec-9-enoyl, n-C16:1) + Phosphate | periplasm | 3.1.3.27 | k141_168_6 | -
PGPP180pp: Phosphatidylglycerol phosphate phosphatase (periplasm, n-C18:0) | H2O + Phosphatidylglycerophosphate (dioctadecanoyl, n-C18:0) => Phosphatidylglycerol (dioctadecanoyl, n-C18:0) + Phosphate | periplasm | 3.1.3.27 | k141_168_6 | -
PGPP181pp: Phosphatidylglycerol phosphate phosphatase (periplasm, n-C18:1) | H2O + Phosphatidylglycerophosphate (dioctadec-11-enoyl, n-C18:1) => Phosphatidylglycerol (dioctadec-11-enoyl, n-C18:1) + Phosphate | periplasm | 3.1.3.27 | k141_168_6 | -
PLIPA1E120pp: Phospholipase A1 (phosphatidylethanolamine, n-C12:0) (periplasm) | H2O + Phosphatidylethanolamine (didodecanoyl, n-C12:0) => 2-Acyl-sn-glycero-3-phosphoethanolamine (n-C12:0) + Dodecanoate (n-C12:0) + H+ | periplasm | - | - | -
PLIPA1E140pp: Phospholipase A1 (phosphatidylethanolamine, n-C14:0) (periplasm) | H2O + Phosphatidylethanolamine (ditetradecanoyl, n-C14:0) => 2-Acyl-sn-glycero-3-phosphoethanolamine (n-C14:0) + H+ + Tetradecanoate (n-C14:0) | periplasm | - | - | -
PLIPA1E141pp: Phospholipase A1 (phosphatidylethanolamine, n-C14:1) (periplasm) | H2O + Phosphatidylethanolamine (ditetradec-7-enoyl, n-C14:1) => 2-Acyl-sn-glycero-3-phosphoethanolamine (n-C14:1) + H+ + Tetradecenoate (n-C14:1) | periplasm | - | - | -
PLIPA1E160pp: Phospholipase A1 (phosphatidylethanolamine, n-C16:0) (periplasm) | H2O + Phosphatidylethanolamine (dihexadecanoyl, n-C16:0) => 2-Acyl-sn-glycero-3-phosphoethanolamine (n-C16:0) + H+ + Hexadecanoate (n-C16:0) | periplasm | 3.1.1.32 | - | -
PLIPA1E161pp: Phospholipase A1 (phosphatidylethanolamine, n-C16:1) (periplasm) | H2O + Phosphatidylethanolamine (dihexadec-9enoyl, n-C16:1) => 2-Acyl-sn-glycero-3-phosphoethanolamine (n-C16:1) + H+ + Hexadecenoate (n-C16:1) | periplasm | - | - | -
PLIPA1E180pp: Phospholipase A1 (phosphatidylethanolamine, n-C18:0) (periplasm) | H2O + Phosphatidylethanolamine (dioctadecanoyl, n-C18:0) => 2-Acyl-sn-glycero-3-phosphoethanolamine (n-C18:0) + H+ + Octadecanoate (n-C18:0) | periplasm | 3.1.1.32 | - | -
PLIPA1E181pp: Phospholipase A1 (phosphatidylethanolamine, n-C18:1) (periplasm) | H2O + Phosphatidylethanolamine (dioctadec-11-enoyl, n-C18:1) => 2-Acyl-sn-glycero-3-phosphoethanolamine (n-C18:1) + H+ + Octadecenoate (n-C18:1) | periplasm | - | - | -